Phenylalanine metabolism in Streptococcus criceti
Subsystem of Streptococcus_criceti_MAG_02_testmultiplegenomes (TheMEMOLab/SalmonMicrobialGenomeAtlas_SMGA), a genome-scale metabolic model of Streptococcus criceti. It holds 7 reactions and 8 genes.

1. chorismate mutase, EC 5.4.99.5
   chorismate -> Prephenate  (cytosol)
   Genes: Streptococcus_criceti_MAG_02__testmultiplegenomes.RAST.CDS.1023 or Streptococcus_criceti_MAG_02__testmultiplegenomes.RAST.CDS.3016

2. prephenate dehydratase, EC 4.2.1.51, 4.2.1.91
   H+ + Prephenate -> CO2 + H2O + keto-phenylpyruvate  (cytosol)
   Genes: Streptococcus_criceti_MAG_02__testmultiplegenomes.RAST.CDS.1023 or Streptococcus_criceti_MAG_02__testmultiplegenomes.RAST.CDS.3016

3. Phenylalanine Transaminase, EC 2.6.1.1, 2.6.1.5, 2.6.1.57
   2-Oxoglutarate + L-phenylalanine <-> L-glutamate + keto-phenylpyruvate  (cytosol)
   Genes: Streptococcus_criceti_MAG_02__testmultiplegenomes.RAST.CDS.2842

4. 3-deoxy-D-arabino-heptulosonate 7-phosphate synthetase, EC 2.5.1.54
   D-Erythrose 4-phosphate + H2O + Phosphoenolpyruvate -> 2-Dehydro-3-deoxy-D-arabino-heptonate 7-phosphate + phosphate  (cytosol)
   Genes: Streptococcus_criceti_MAG_02__testmultiplegenomes.RAST.CDS.473 or Streptococcus_criceti_MAG_02__testmultiplegenomes.RAST.CDS.2006

5. 3-dehydroquinate dehydratase, irreversible, EC 4.2.1.10
   3-Dehydroquinate -> 3-Dehydroshikimate + H2O  (cytosol)
   Genes: Streptococcus_criceti_MAG_02__testmultiplegenomes.RAST.CDS.3392

6. shikimate kinase, EC 2.7.1.71
   ATP + Shikimate -> ADP + H+ + Shikimate 5-phosphate  (cytosol)
   Genes: Streptococcus_criceti_MAG_02__testmultiplegenomes.RAST.CDS.3015

7. 3-phosphoshikimate 1-carboxyvinyltransferase, EC 2.5.1.19
   Phosphoenolpyruvate + Shikimate 5-phosphate <-> 5-O-(1-Carboxyvinyl)-3-phosphoshikimate + phosphate  (cytosol)
   Genes: Streptococcus_criceti_MAG_02__testmultiplegenomes.RAST.CDS.3014